One subsystem of 1629719.0 (lanl/friendlyNets), a genome-scale metabolic model of Clostridiaceae bacterium BRH_c20a: 23 reactions and 13 genes.
The model file names no subsystems; reactions are grouped by the subsystem or pathway that their identifiers have in BiGG, VMH, KEGG or MetaCyc, so a group may be only a fragment of its pathway.

- (R)-3-Hydroxyoctanoyl-[acyl-carrier protein] ⇌ (2E)-Octenoyl-[acp] + H2O in the cytosol. (3R)-3-Hydroxybutanoyl-[acyl-carrier-protein] hydro-lyase (EC 2.3.1.85, 2.3.1.86, 4.2.1.58), encoded by KJS21198.1 or KJS23177.1.
- (R)-3-Hydroxybutanoyl-[acyl-carrier protein] ⇌ But-2-enoyl-[acyl-carrier protein] + H2O in the cytosol. (3R)-3-Hydroxybutanoyl-[acyl-carrier-protein] hydro-lyase (EC 4.2.1.58), encoded by KJS21198.1 or KJS23177.1.
- HMA ⇌ (2E)-Tetradecenoyl-[acp] + H2O in the cytosol. (3R)-3-Hydroxypalmitoyl-[acyl-carrier-protein] hydro-lyase (EC 2.3.1.85, 2.3.1.86, 4.2.1.59), encoded by KJS21198.1 or KJS23177.1.
- R-3-hydroxypalmitoyl-acyl-carrierprotein- + NADP ⇌ 3-oxohexadecanoyl-acp + NADPH in the cytosol. (3R)-3-Hydroxypalmitoyl-[acyl-carrier-protein]:NADP+ oxidoreductase (EC 1.1.1.100, 2.3.1.85, 2.3.1.86), encoded by KJS23096.1 or KJS20187.1 or KJS20152.1 or KJS18943.1.
- D-3-Hydroxydodecanoyl-[acp] + NADP ⇌ NADPH + 3-oxododecanoyl-acp in the cytosol. (3R)-3-Hydroxydodecanoyl-[acyl-carrier-protein]:NADP+ oxidoreductase (EC 1.1.1.100, 2.3.1.85, 2.3.1.86), encoded by KJS23096.1 or KJS20187.1 or KJS20152.1 or KJS18943.1.
- (R)-3-Hydroxydecanoyl-[acyl-carrier protein] + NADP ⇌ 3-oxodecanoyl-acp + NADPH + H+ in the cytosol. (3R)-3-Hydroxydecanoyl-[acyl-carrier-protein]:NADP+ oxidoreductase (EC 1.1.1.100, 2.3.1.85, 2.3.1.86), encoded by KJS23096.1 or KJS20187.1 or KJS20152.1 or KJS18943.1.
- D-3-Hydroxyhexanoyl-[acp] + NADP ⇌ NADPH + 3-Oxohexanoyl-[acp] in the cytosol. (3R)-3-Hydroxyhexanoyl-[acyl-carrier-protein]:NADP+ oxidoreductase (EC 1.1.1.100, 2.3.1.85, 2.3.1.86), encoded by KJS23096.1 or KJS20187.1 or KJS20152.1 or KJS18943.1.
- D-3-Hydroxyhexanoyl-[acp] ⇌ (2E)-Hexenoyl-[acp] + H2O in the cytosol. (3R)-3-Hydroxybutanoyl-[acyl-carrier-protein] hydro-lyase (EC 2.3.1.85, 2.3.1.86, 4.2.1.58), encoded by KJS21198.1 or KJS23177.1.
- NADP + (R)-3-Hydroxybutanoyl-[acyl-carrier protein] ⇌ NADPH + Acetoacetyl-ACP in the cytosol. (3R)-3-Hydroxybutanoyl-[acyl-carrier protein]:NADP+ oxidoreductase (EC 1.1.1.100, 2.3.1.85, 2.3.1.86), encoded by KJS23096.1 or KJS20187.1 or KJS20152.1 or KJS18943.1.
- NADP + HMA ⇌ NADPH + 3-oxotetradecanoyl-acp in the cytosol. (3R)-3-Hydroxytetradecanoyl-[acyl-carrier-protein]:NADP+ oxidoreductase (EC 1.1.1.100, 2.3.1.85, 2.3.1.86), encoded by KJS23096.1 or KJS20187.1 or KJS20152.1 or KJS18943.1.
- D-3-Hydroxydodecanoyl-[acp] ⇌ (2E)-Dodecenoyl-[acp] + H2O in the cytosol. (3R)-3-Hydroxybutanoyl-[acyl-carrier-protein] hydro-lyase (EC 2.3.1.85, 2.3.1.86, 4.2.1.58), encoded by KJS21198.1 or KJS23177.1.
- ATP + Acetyl-CoA + H2CO3 → ADP + Phosphate + H+ + Malonyl-CoA in the cytosol. Acetyl-CoA:carbon-dioxide ligase (ADP-forming) (EC 6.4.1.2), encoded by KJS18962.1 or KJS18962.1.
- H+ + Malonyl-CoA + ACP ⇌ CoA + Malonyl-acyl-carrierprotein- in the cytosol. Malonyl-CoA:[acyl-carrier-protein] S-malonyltransferase (EC 2.3.1.39, 2.3.1.85, 2.3.1.86), encoded by KJS18942.1 or KJS23104.1 or KJS18944.1.
- Butyryl-ACP + Malonyl-acyl-carrierprotein- → 3-Oxohexanoyl-[acp] + CO2 + ACP in the cytosol. butyryl-[acyl-carrier protein]:malonyl-[acyl-carrier-protein] C-acyltransferase (decarboxylating) (EC 2.3.1.179, 2.3.1.180, 2.3.1.41), encoded by KJS18940.1 or KJS23097.1.
- Acetyl-CoA + ACP ⇌ CoA + Acetyl-ACP in the cytosol. acetyl-CoA:[acyl-carrier-protein] S-acetyltransferase (EC 2.3.1.179, 2.3.1.180, 2.3.1.38), encoded by KJS18942.1 or KJS23104.1.
- Acetyl-ACP + Malonyl-acyl-carrierprotein- → CO2 + Acetoacetyl-ACP + ACP in the cytosol. Acyl-[acyl-carrier-protein]:malonyl-[acyl-carrier-protein] C-acyltransferase (decarboxylating) (EC 2.3.1.179, 2.3.1.180, 2.3.1.41), encoded by KJS18940.1 or KJS23097.1.
- Hexanoyl-ACP + H+ + Malonyl-acyl-carrierprotein- → 3-oxooctanoyl-acp + CO2 + ACP in the cytosol. hexanoyl-[acyl-carrier protein]:malonyl-[acyl-carrier-protein] C-acyltransferase (decarboxylating) (EC 2.3.1.179, 2.3.1.180, 2.3.1.41), encoded by KJS18940.1 or KJS23097.1.
- NADP + (R)-3-Hydroxyoctanoyl-[acyl-carrier protein] ⇌ NADPH + H+ + 3-oxooctanoyl-acp in the cytosol. (3R)-3-Hydroxyoctanoyl-[acyl-carrier-protein]:NADP+ oxidoreductase (EC 1.1.1.100, 2.3.1.85, 2.3.1.86), encoded by KJS23096.1 or KJS20187.1 or KJS20152.1 or KJS18943.1.
- Acetyl-CoA + Malonyl-acyl-carrierprotein- → Acetoacetyl-ACP + CoA + CO2 in the cytosol. FabH (EC 2.3.1.180), encoded by KJS18946.1.
- Decanoyl-ACP + Malonyl-acyl-carrierprotein- → 3-oxododecanoyl-acp + CO2 + ACP in the cytosol. Decanoyl-[acyl-carrier protein]:malonyl-[acyl-carrier-protein] C-acyltransferase (decarboxylating) (EC 2.3.1.179, 2.3.1.180, 2.3.1.41), encoded by KJS18940.1 or KJS23097.1.
- Dodecanoyl-ACP + Malonyl-acyl-carrierprotein- → 3-oxotetradecanoyl-acp + CO2 + ACP in the cytosol. dodecanoyl-[acyl-carrier-protein]:malonyl-[acyl-carrier-protein] C-acyltransferase (decarboxylating) (EC 2.3.1.179, 2.3.1.180, 2.3.1.41), encoded by KJS18940.1 or KJS23097.1.
- Myristoyl-ACP + Malonyl-acyl-carrierprotein- → CO2 + 3-oxohexadecanoyl-acp + ACP in the cytosol. Tetradecanoyl-[acyl-carrier protein]:malonyl-[acyl-carrier-protein] C-acyltransferase (decarboxylating) (EC 2.3.1.179, 2.3.1.180, 2.3.1.41), encoded by KJS18940.1 or KJS23097.1.
- Octanoyl-ACP + Malonyl-acyl-carrierprotein- → CO2 + 3-oxodecanoyl-acp + ACP in the cytosol. Octanoyl-[acyl-carrier protein]:malonyl-[acyl-carrier-protein] C-acyltransferase (decarboxylating) (EC 2.3.1.179, 2.3.1.180, 2.3.1.41), encoded by KJS18940.1 or KJS23097.1.

Genes: KJS21198.1, KJS23177.1, KJS18940.1, KJS23097.1, KJS18946.1, KJS23096.1, KJS20187.1, KJS20152.1, KJS18943.1, KJS18942.1, KJS23104.1, KJS18944.1, KJS18962.1

Subsystem: Fatty acid biosynthesis